S-adenosyl-L-methionine salvage I in an organism or community that the file does not name
Subsystem of 378_genome (pavan-kumar-s/community_modelling), a genome-scale metabolic model of an organism or community that the file does not name. It holds 4 reactions and 3 genes.

1. 5-Methyltetrahydropteroyltri-L-glutamate:L-homocysteine S-methyltransferase, EC 2.1.1.14
   Homocysteine + 5-Methyltetrahydropteroyltri-L-glutamate -> L-Methionine + Tetrahydropteroyltri-L-glutamate  (cytosol)
   KEGG R04405; MetaNetX MNXR101555

2. ATP:L-methionine S-adenosyltransferase, EC 2.5.1.6, 2.4.2.13
   H2O + ATP + L-Methionine -> H+ + Phosphate + PPi + S-Adenosyl-L-methionine  (cytosol)
   Genes: NODE_1_2473735_2472452 or NODE_3_33973_34995
   KEGG R00177; MetaNetX MNXR101407

3. 5-methyltetrahydropteroyltri-L-glutamate:L-selenohomocysteine Se-methyltransferase, EC 2.1.1.13
   5-Methyltetrahydropteroyltri-L-glutamate + Selenohomocysteine <-> Tetrahydropteroyltri-L-glutamate + Selenomethionine  (cytosol)
   Genes: NODE_1_1664676_1661095

4. ATP:L-selenomethione S-adenosyltransferase, EC 2.5.1.6, 2.4.2.13
   H2O + ATP + Selenomethionine -> H+ + Phosphate + PPi + Se-Adenosylselenomethionine  (cytosol)
   Genes: NODE_1_2473735_2472452 or NODE_3_33973_34995
   KEGG R04771; MetaNetX MNXR104321

Genes: NODE_1_2473735_2472452, NODE_3_33973_34995, NODE_1_1664676_1661095